Organism: Rattus norvegicus
Category: Metabolic

## Reactions
1. NADH + Dihydroxyacetone phosphate + Hydrogen Ion => NAD + Glycerol 3-phosphate; enzyme: Glycerol-3-phosphate dehydrogenase [NAD(+)], cytoplasmic (Gpd1l)
2. Isoeicosanoyl-CoA + Glycerol 3-phosphate => Coenzyme A + LPA(i-20:0/0:0); enzyme: Glycerol-3-phosphate acyltransferase 2, mitochondrial (Gpat2)
3. Transport: LPA(i-20:0/0:0) [Mitochondrial Outer Membrane] => LPA(i-20:0/0:0) [Endoplasmic Reticulum Membrane]
4. LPA(i-20:0/0:0) + Lauroyl-CoA => Coenzyme A + PA(i-20:0/12:0); enzyme: 1-acylglycerol-3-phosphate O-acyltransferase 1
5. Water + PA(i-20:0/12:0) => DG(i-20:0/12:0/0:0) + Phosphate; enzyme: Lipin 2
6. DG(i-20:0/12:0/0:0) + Isotridecanoyl-CoA => Coenzyme A + TG(i-20:0/12:0/i-13:0); enzyme: Diacylglycerol O-acyltransferase (Dgat1)

## Linked pathways
Glycolysis via Dihydroxyacetone phosphate

## Proteins
Glycerol-3-phosphate dehydrogenase [NAD(+)] (Gpd1l, D3ZAP9); Glycerol-3-phosphate acyltransferase 2, mitochondrial (Gpat2, D3ZI76); 1-acylglycerol-3-phosphate O-acyltransferase 1; Lipin 2; Diacylglycerol O-acyltransferase 1 (Dgat1, Q9ERM3)

## Metabolites
Coenzyme A; DG(i-20:0/12:0/0:0); Dihydroxyacetone phosphate; Glycerol 3-phosphate; Hydrogen Ion; Isoeicosanoyl-CoA; Isotridecanoyl-CoA; LPA(i-20:0/0:0); Lauroyl-CoA; NAD; NADH; PA(i-20:0/12:0); Phosphate; TG(i-20:0/12:0/i-13:0); Water

## Summary
A triglyceride (TG, triacylglycerol, TAG, or triacylglyceride) is an ester derived from glycerol and three fatty acids. Triglycerides are the main constituents of body fat in humans and other animals, as well as vegetable fat. They are also present in the blood to enable the bidirectional transference of adipose fat and blood glucose from the liver, and are a major component of human skin oils (Wikipedia). De novo biosynthesis of triglycerides is also known as the phosphatidic acid pathway, and it is mainly associated with the liver and adipose tissue. All membrane-localized enzymes are coloured dark green in the image. First, dihydroxyacetone phosphate (or glycerone phosphate) from glycolysis is used by the cytosolic enzyme glycerol-3-phosphate dehydrogenase [NAD(+)] to synthesize sn-glycerol 3-phosphate. Second, the mitochondrial outer membrane enzyme glycerol-3-phosphate acyltransferase esterifies an acyl-group to the sn-1 position of sn-glycerol 3-phosphate to form 1-acyl-sn-glycerol 3-phosphate (lysophosphatidic acid or LPA). The next three steps are localized to the endoplasmic reticulum membrane. The enzyme 1-acyl-sn-glycerol-3-phosphate acyltransferase converts LPA into phosphatidic acid (1,2-diacyl-sn-glycerol 3-phosphate) by esterifying an acyl-group to the sn-2 position of the glycerol backbone. Next, magnesium-dependent phosphatidate phosphatase catalyzes the conversion of phosphatidic acid into diacylglycerol. Last, the enzyme diacylglycerol O-acyltransferase synthesizes triacylglycerol from diacylglycerol and a fatty acyl-CoA.

Pathway: De Novo Triacylglycerol Biosynthesis TG(i-20:0/12:0/i-13:0) (SMP0107314, PW108355)